Organism: Homo sapiens
Category: Metabolite Pathway / Metabolic

## Summary
A triglyceride (TG, triacylglycerol, TAG, or triacylglyceride) is an ester derived from glycerol and three fatty acids. Triglycerides are the main constituents of body fat in humans and other animals, as well as vegetable fat. They are also present in the blood to enable the bidirectional transference of adipose fat and blood glucose from the liver, and are a major component of human skin oils. (Wikipedia) De novo biosynthesis of triglycerides is also known as the phosphatidic acid pathway, and it is mainly associated with the liver and adipose tissue. All membrane-localized enzymes are coloured dark green in the image. First, dihydroxyacetone phosphate (or glycerone phosphate) from glycolysis is used by the cytosolic enzyme glycerol-3-phosphate dehydrogenase [NAD(+)] to synthesize sn-glycerol 3-phosphate. Second, the mitochondrial outer membrane enzyme glycerol-3-phosphate acyltransferase esterifies an acyl-group to the sn-1 position of sn-glycerol 3-phosphate to form 1-acyl-sn-glycerol 3-phosphate (lysophosphatidic acid or LPA). The next three steps are localized to the endoplasmic reticulum membrane. The enzyme 1-acyl-sn-glycerol-3-phosphate acyltransferase converts LPA into phosphatidic acid (1,2-diacyl-sn-glycerol 3-phosphate) by esterifying an acyl-group to the sn-2 position of the glycerol backbone. Next, magnesium-dependent phosphatidate phosphatase catalyzes the conversion of phosphatidic acid into diacylglycerol. Last, the enzyme diacylglycerol O-acyltransferase synthesizes triacylglycerol from diacylglycerol and a fatty acyl-CoA.

## Steps
1. NADH + Dihydroxyacetone phosphate + Hydrogen Ion => NAD + Glycerol 3-phosphate; catalyst: Glycerol-3-phosphate dehydrogenase [NAD(+)], cytoplasmic (GPD1)
2. Stearoyl-CoA + Glycerol 3-phosphate => Coenzyme A + LPA(18:0/0:0); catalyst: Glycerol-3-phosphate acyltransferase 1, mitochondrial (GPAM)
3. Docosahexaenoyl-CoA + LPA(18:0/0:0) => Coenzyme A + PA(18:0/22:6(4Z,7Z,10Z,13Z,16Z,19Z)); catalyst: 1-acyl-sn-glycerol-3-phosphate acyltransferase alpha (AGPAT1)
4. Water + PA(18:0/22:6(4Z,7Z,10Z,13Z,16Z,19Z)) => DG(18:0/22:6(4Z,7Z,10Z,13Z,16Z,19Z)/0:0) + Phosphate; catalyst: Phosphatidate phosphatase LPIN1 (LPIN1)
5. DG(18:0/22:6(4Z,7Z,10Z,13Z,16Z,19Z)/0:0) + Docosanoyl-CoA => TG(18:0/22:6(4Z,7Z,10Z,13Z,16Z,19Z)/22:0) + Coenzyme A; catalyst: Diacylglycerol O-acyltransferase 1 (DGAT1)

## Linked pathways
Glycolysis via Dihydroxyacetone phosphate

## Proteins
Glycerol-3-phosphate acyltransferase 1, mitochondrial (GPAM, Q9HCL2); Glycerol-3-phosphate dehydrogenase [NAD(+)], cytoplasmic (GPD1, P21695); 1-acyl-sn-glycerol-3-phosphate acyltransferase alpha (AGPAT1, Q99943); Diacylglycerol O-acyltransferase 1 (DGAT1, O75907); Phosphatidate phosphatase LPIN1 (LPIN1, Q14693)

## Metabolites
Coenzyme A; DG(18:0/22:6(4Z,7Z,10Z,13Z,16Z,19Z)/0:0); Dihydroxyacetone phosphate; Docosahexaenoyl-CoA; Docosanoyl-CoA; Glycerol 3-phosphate; Hydrogen Ion; LPA(18:0/0:0); NAD; NADH; PA(18:0/22:6(4Z,7Z,10Z,13Z,16Z,19Z)); Phosphate; Stearoyl-CoA; TG(18:0/22:6(4Z,7Z,10Z,13Z,16Z,19Z)/22:0); Water

## References
PMID 18238778, PMID 21873652, PMID 16214399, PMID 8944226, PMID 24549054, PMID 7772607, PMID 14702039, PMID 17974005

Pathway: De Novo Triacylglycerol Biosynthesis TG(18:0/22:6(4Z,7Z,10Z,13Z,16Z,19Z)/22:0) (SMP0018841, PW019716)